Valine, leucine and isoleucine biosynthesis - Staphylococcus epidermidis SEI
KEGG pathway seps00290
Organism: Staphylococcus epidermidis SEI (Prokaryotes > Bacteria > Bacilli > Staphylococcus)
Derived from the reference map by orthology, which does not show that the pathway is active here.
Class: Metabolism > Amino acid metabolism

## Valine/isoleucine biosynthesis, pyruvate => valine / 2-oxobutanoate => isoleucine (module M00019, complete in this genome)
1. Pyruvate => (S)-2-Acetolactate. (S)-2-Acetolactate + CO2 <=> 2 Pyruvate (R00226, EC 2.2.1.6). Catalysed by acetolactate synthase I/II/III large subunit: alsS (DP17_1083), ilvB (DP17_597); acetolactate synthase I/III small subunit: DP17_598.
2. (S)-2-Acetolactate <=> 3-Hydroxy-3-methyl-2-oxobutanoic acid (R05071, EC 1.1.1.86). Catalysed by ketol-acid reductoisomerase: ilvC (DP17_599).
3. 3-Hydroxy-3-methyl-2-oxobutanoic acid <=> (R)-2,3-Dihydroxy-3-methylbutanoate. (R)-2,3-Dihydroxy-3-methylbutanoate + NADP+ <=> 3-Hydroxy-3-methyl-2-oxobutanoic acid + NADPH + H+ (R04440, EC 1.1.1.86). Catalysed by ketol-acid reductoisomerase: ilvC.
Alternative to steps 2-3: (S)-2-Acetolactate => (R)-2,3-Dihydroxy-3-methylbutanoate. (R)-2,3-Dihydroxy-3-methylbutanoate + NADP+ <=> (S)-2-Acetolactate + NADPH + H+ (R04439, EC 1.1.1.86). Catalysed by ketol-acid reductoisomerase: ilvC.
4. (R)-2,3-Dihydroxy-3-methylbutanoate => 3-Methyl-2-oxobutanoic acid. (R)-2,3-Dihydroxy-3-methylbutanoate <=> 3-Methyl-2-oxobutanoic acid + H2O (R04441, EC 4.2.1.9). Catalysed by dihydroxy-acid dehydratase: ilvD (DP17_596).
5. 3-Methyl-2-oxobutanoic acid => L-Valine. L-Valine + 2-Oxoglutarate <=> 3-Methyl-2-oxobutanoic acid + L-Glutamate (R01214, EC 2.6.1.42). Catalysed by branched-chain amino acid aminotransferase: ilvE (DP17_1628).
6. New starting compound: 2-Oxobutanoate => (S)-2-Aceto-2-hydroxybutanoate. Pyruvate + 2-Oxobutanoate <=> (S)-2-Aceto-2-hydroxybutanoate + CO2 (R08648, EC 2.2.1.6). Catalysed by acetolactate synthase I/II/III large subunit: alsS, ilvB; acetolactate synthase I/III small subunit: DP17_598.
7. (S)-2-Aceto-2-hydroxybutanoate <=> (R)-3-Hydroxy-3-methyl-2-oxopentanoate (R05069, EC 1.1.1.86). Catalysed by ketol-acid reductoisomerase: ilvC.
8. (R)-3-Hydroxy-3-methyl-2-oxopentanoate <=> (R)-2,3-Dihydroxy-3-methylpentanoate. (R)-2,3-Dihydroxy-3-methylpentanoate + NADP+ <=> (R)-3-Hydroxy-3-methyl-2-oxopentanoate + NADPH + H+ (R05068, EC 1.1.1.86). Catalysed by ketol-acid reductoisomerase: ilvC.
9. (R)-2,3-Dihydroxy-3-methylpentanoate => (S)-3-Methyl-2-oxopentanoic acid. (R)-2,3-Dihydroxy-3-methylpentanoate <=> (S)-3-Methyl-2-oxopentanoic acid + H2O (R05070, EC 4.2.1.9). Catalysed by dihydroxy-acid dehydratase: ilvD.
10. (S)-3-Methyl-2-oxopentanoic acid => L-Isoleucine. L-Isoleucine + 2-Oxoglutarate <=> (S)-3-Methyl-2-oxopentanoic acid + L-Glutamate (R02199, EC 2.6.1.42). Catalysed by branched-chain amino acid aminotransferase: ilvE.

## Leucine biosynthesis, 2-oxoisovalerate => 2-oxoisocaproate (module M00432, complete in this genome)
1. 3-Methyl-2-oxobutanoic acid + Acetyl-CoA => alpha-Isopropylmalate. alpha-Isopropylmalate + CoA <=> Acetyl-CoA + 3-Methyl-2-oxobutanoic acid + H2O (R01213, EC 2.3.3.13). Catalysed by 2-isopropylmalate synthase: leuA (DP17_600).
2. alpha-Isopropylmalate <=> (2R,3S)-3-Isopropylmalate. alpha-Isopropylmalate <=> 2-Isopropylmaleate + H2O (R03968, EC 4.2.1.33). Catalysed by 3-isopropylmalate/(R)-2-methylmalate dehydratase large subunit: leuC (DP17_602); 3-isopropylmalate/(R)-2-methylmalate dehydratase small subunit: leuD (DP17_603). Then: (2R,3S)-3-Isopropylmalate <=> 2-Isopropylmaleate + H2O (R04001, EC 4.2.1.33). Catalysed by 3-isopropylmalate/(R)-2-methylmalate dehydratase large subunit: leuC; 3-isopropylmalate/(R)-2-methylmalate dehydratase small subunit: leuD.
3. (2R,3S)-3-Isopropylmalate => 4-Methyl-2-oxopentanoate. (2R,3S)-3-Isopropylmalate + NAD+ <=> (2S)-2-Isopropyl-3-oxosuccinate + NADH + H+ (R04426, EC 1.1.1.85). Catalysed by 3-isopropylmalate dehydrogenase: leuB (DP17_601). Then: 4-Methyl-2-oxopentanoate + CO2 <=> (2S)-2-Isopropyl-3-oxosuccinate (R01652). Non-enzymatic.

## Isoleucine biosynthesis, pyruvate => 2-oxobutanoate (module M00535, partly present)
1. Pyruvate => (R)-2-Methylmalate. Reaction R07399. No gene is listed for this step.
2. (R)-2-Methylmalate => 2-Methylmaleate. (R)-2-Methylmalate <=> 2-Methylmaleate + H2O (R03896, EC 4.2.1.35). Catalysed by 3-isopropylmalate/(R)-2-methylmalate dehydratase large subunit: leuC; 3-isopropylmalate/(R)-2-methylmalate dehydratase small subunit: leuD.
3. 2-Methylmaleate => D-erythro-3-Methylmalate. 2-Methylmaleate + H2O <=> D-erythro-3-Methylmalate (R03898, EC 4.2.1.35). Catalysed by 3-isopropylmalate/(R)-2-methylmalate dehydratase large subunit: leuC; 3-isopropylmalate/(R)-2-methylmalate dehydratase small subunit: leuD.
4. D-erythro-3-Methylmalate => 2-Oxobutanoate. 2-Oxobutanoate + CO2 + NADH + H+ <=> D-erythro-3-Methylmalate + NAD+ (R00994, EC 1.1.1.85). Catalysed by 3-isopropylmalate dehydrogenase: leuB.

## Further reactions
L-Threonine => 2-Oxobutanoate. L-Threonine <=> 2-Oxobutanoate + Ammonia (R00996, EC 4.3.1.19). Catalysed by threonine dehydratase: ilvA (DP17_604).
L-Leucine <=> 4-Methyl-2-oxopentanoate. L-Leucine + 2-Oxoglutarate <=> 4-Methyl-2-oxopentanoate + L-Glutamate (R01090, EC 2.6.1.42). Catalysed by branched-chain amino acid aminotransferase: ilvE.

## Modules complete in this genome
Valine/isoleucine biosynthesis, pyruvate => valine / 2-oxobutanoate => isoleucine (M00019)
Isoleucine biosynthesis, threonine => 2-oxobutanoate => isoleucine (M00570)
Leucine biosynthesis, 2-oxoisovalerate => 2-oxoisocaproate (M00432)
